C5-Branched dibasic acid metabolism - Candidatus Karelsulcia muelleri SMDSEM
KEGG pathway sms00660
Organism: Candidatus Karelsulcia muelleri SMDSEM (Prokaryotes > Bacteria > Bacteroidota > Karelsulcia)
The steps and any description are KEGG's general ones. This genome's genes are matched to them by orthology.
Class: Metabolism > Carbohydrate metabolism

## Isoleucine biosynthesis, pyruvate => 2-oxobutanoate (module M00535, partly present)
Step 1: Pyruvate => (R)-2-Methylmalate. Reaction R07399. No gene is listed for this step.
Step 2: (R)-2-Methylmalate <=> 2-Methylmaleate. (R)-2-Methylmalate <=> 2-Methylmaleate + H2O (R03896, EC 4.2.1.35). Catalysed by 3-isopropylmalate/(R)-2-methylmalate dehydratase large subunit: leuC (SMDSEM_046); 3-isopropylmalate/(R)-2-methylmalate dehydratase small subunit: leuD (SMDSEM_045).
Step 3: 2-Methylmaleate <=> D-erythro-3-Methylmalate. 2-Methylmaleate + H2O <=> D-erythro-3-Methylmalate (R03898, EC 4.2.1.35). Catalysed by 3-isopropylmalate/(R)-2-methylmalate dehydratase large subunit: leuC; 3-isopropylmalate/(R)-2-methylmalate dehydratase small subunit: leuD.
Step 4: D-erythro-3-Methylmalate <=> 2-Oxobutanoate. 2-Oxobutanoate + CO2 + NADH + H+ <=> D-erythro-3-Methylmalate + NAD+ (R00994, EC 1.1.1.85). Catalysed by 3-isopropylmalate dehydrogenase: leuB (SMDSEM_044).

## Further reactions
- Pyruvate => (S)-2-Acetolactate. (S)-2-Acetolactate + CO2 <=> 2 Pyruvate (R00226, EC 2.2.1.6). Catalysed by acetolactate synthase I/II/III large subunit: ilvB (SMDSEM_277).
- Itaconate <=> Itaconyl-CoA. ATP + Itaconate + CoA <=> ADP + Orthophosphate + Itaconyl-CoA (R02404, EC 6.2.1.5). Catalysed by succinyl-CoA synthetase alpha subunit: sucD (SMDSEM_161); succinyl-CoA synthetase beta subunit: sucC (SMDSEM_084).
